# Biosynthesis of amino acids - Aggregatibacter aphrophilus NJ8700
KEGG pathway aap01230
Organism: Aggregatibacter aphrophilus NJ8700 (Prokaryotes > Bacteria > other Gammaproteobacteria > Aggregatibacter)
The steps and any description are KEGG's general ones. This genome's genes are matched to them by orthology.
Class: Pathway map

Valine/isoleucine biosynthesis, pyruvate => valine / 2-oxobutanoate => isoleucine (module M00019, complete in this genome)
Step 1: Pyruvate => (S)-2-Acetolactate. (S)-2-Acetolactate + CO2 <=> 2 Pyruvate (R00226, EC 2.2.1.6). Catalysed by acetolactate synthase I/II/III large subunit: NT05HA_1730; acetolactate synthase II small subunit: NT05HA_1731.
Step 2: (S)-2-Acetolactate <=> 3-Hydroxy-3-methyl-2-oxobutanoic acid (R05071, EC 1.1.1.86). Catalysed by ketol-acid reductoisomerase: NT05HA_2297.
Step 3: 3-Hydroxy-3-methyl-2-oxobutanoic acid => (R)-2,3-Dihydroxy-3-methylbutanoate. (R)-2,3-Dihydroxy-3-methylbutanoate + NADP+ <=> 3-Hydroxy-3-methyl-2-oxobutanoic acid + NADPH + H+ (R04440, EC 1.1.1.86). Catalysed by ketol-acid reductoisomerase: NT05HA_2297.
- Alternative to steps 2-3: (S)-2-Acetolactate => (R)-2,3-Dihydroxy-3-methylbutanoate. (R)-2,3-Dihydroxy-3-methylbutanoate + NADP+ <=> (S)-2-Acetolactate + NADPH + H+ (R04439, EC 1.1.1.86). Catalysed by ketol-acid reductoisomerase: NT05HA_2297.
Step 4: (R)-2,3-Dihydroxy-3-methylbutanoate => 3-Methyl-2-oxobutanoic acid. (R)-2,3-Dihydroxy-3-methylbutanoate <=> 3-Methyl-2-oxobutanoic acid + H2O (R04441, EC 4.2.1.9). Catalysed by dihydroxy-acid dehydratase: NT05HA_1734.
Step 5: 3-Methyl-2-oxobutanoic acid <=> L-Valine. L-Valine + 2-Oxoglutarate <=> 3-Methyl-2-oxobutanoic acid + L-Glutamate (R01214, EC 2.6.1.42). Catalysed by branched-chain amino acid aminotransferase: NT05HA_1108.
Step 6: New starting compound: 2-Oxobutanoate => (S)-2-Aceto-2-hydroxybutanoate. Pyruvate + 2-Oxobutanoate <=> (S)-2-Aceto-2-hydroxybutanoate + CO2 (R08648, EC 2.2.1.6). Catalysed by acetolactate synthase I/II/III large subunit: NT05HA_1730; acetolactate synthase II small subunit: NT05HA_1731.
Step 7: (S)-2-Aceto-2-hydroxybutanoate <=> (R)-3-Hydroxy-3-methyl-2-oxopentanoate (R05069, EC 1.1.1.86). Catalysed by ketol-acid reductoisomerase: NT05HA_2297.
Step 8: (R)-3-Hydroxy-3-methyl-2-oxopentanoate => (R)-2,3-Dihydroxy-3-methylpentanoate. (R)-2,3-Dihydroxy-3-methylpentanoate + NADP+ <=> (R)-3-Hydroxy-3-methyl-2-oxopentanoate + NADPH + H+ (R05068, EC 1.1.1.86). Catalysed by ketol-acid reductoisomerase: NT05HA_2297.
Step 9: (R)-2,3-Dihydroxy-3-methylpentanoate => (S)-3-Methyl-2-oxopentanoic acid. (R)-2,3-Dihydroxy-3-methylpentanoate <=> (S)-3-Methyl-2-oxopentanoic acid + H2O (R05070, EC 4.2.1.9). Catalysed by dihydroxy-acid dehydratase: NT05HA_1734.
Step 10: (S)-3-Methyl-2-oxopentanoic acid <=> L-Isoleucine. L-Isoleucine + 2-Oxoglutarate <=> (S)-3-Methyl-2-oxopentanoic acid + L-Glutamate (R02199, EC 2.6.1.42). Catalysed by branched-chain amino acid aminotransferase: NT05HA_1108.

Histidine biosynthesis, PRPP => histidine (module M00026, complete in this genome)
Step 1: 5-Phospho-alpha-D-ribose 1-diphosphate => 1-(5-Phospho-D-ribosyl)-ATP. 1-(5-Phospho-D-ribosyl)-ATP + Diphosphate <=> ATP + 5-Phospho-alpha-D-ribose 1-diphosphate (R01071, EC 2.4.2.17). Catalysed by ATP phosphoribosyltransferase: NT05HA_1777.
Step 2: 1-(5-Phospho-D-ribosyl)-ATP => Phosphoribosyl-AMP. 1-(5-Phospho-D-ribosyl)-ATP + H2O <=> Phosphoribosyl-AMP + Diphosphate (R04035, EC 3.6.1.31). Catalysed by phosphoribosyl-AMP cyclohydrolase / phosphoribosyl-ATP pyrophosphohydrolase: NT05HA_1767.
Step 3: Phosphoribosyl-AMP => 5-(5-Phospho-D-ribosylaminoformimino)-1-(5-phosphoribosyl)-imidazole-4-carboxamide. Phosphoribosyl-AMP + H2O <=> 5-(5-Phospho-D-ribosylaminoformimino)-1-(5-phosphoribosyl)-imidazole-4-carboxamide (R04037, EC 3.5.4.19). Catalysed by phosphoribosyl-AMP cyclohydrolase / phosphoribosyl-ATP pyrophosphohydrolase: NT05HA_1767.
Step 4: 5-(5-Phospho-D-ribosylaminoformimino)-1-(5-phosphoribosyl)-imidazole-4-carboxamide <=> N-(5'-Phospho-D-1'-ribulosylformimino)-5-amino-1-(5''-phospho-D-ribosyl)-4-imidazolecarboxamide (R04640, EC 5.3.1.16). Catalysed by phosphoribosylformimino-5-aminoimidazole carboxamide ribotide isomerase: NT05HA_1770.
Step 5: N-(5'-Phospho-D-1'-ribulosylformimino)-5-amino-1-(5''-phospho-D-ribosyl)-4-imidazolecarboxamide => D-erythro-1-(Imidazol-4-yl)glycerol 3-phosphate. N-(5'-Phospho-D-1'-ribulosylformimino)-5-amino-1-(5''-phospho-D-ribosyl)-4-imidazolecarboxamide + L-Glutamine <=> D-erythro-1-(Imidazol-4-yl)glycerol 3-phosphate + 1-(5'-Phosphoribosyl)-5-amino-4-imidazolecarboxamide + L-Glutamate (R04558, EC 4.3.2.10). Catalysed by imidazole glycerol-phosphate synthase subunit HisF: NT05HA_1769; imidazole glycerol-phosphate synthase subunit HisH: NT05HA_1772.
Step 6: D-erythro-1-(Imidazol-4-yl)glycerol 3-phosphate => 3-(Imidazol-4-yl)-2-oxopropyl phosphate. D-erythro-1-(Imidazol-4-yl)glycerol 3-phosphate <=> 3-(Imidazol-4-yl)-2-oxopropyl phosphate + H2O (R03457, EC 4.2.1.19). Catalysed by imidazoleglycerol-phosphate dehydratase / histidinol-phosphatase: NT05HA_1774.
Step 7: 3-(Imidazol-4-yl)-2-oxopropyl phosphate => L-Histidinol phosphate. L-Histidinol phosphate + 2-Oxoglutarate <=> 3-(Imidazol-4-yl)-2-oxopropyl phosphate + L-Glutamate (R03243, EC 2.6.1.9). Catalysed by histidinol-phosphate aminotransferase: NT05HA_1255, NT05HA_1304, NT05HA_1775.
Step 8: L-Histidinol phosphate => L-Histidinol. L-Histidinol phosphate + H2O <=> L-Histidinol + Orthophosphate (R03013, EC 3.1.3.15). Catalysed by imidazoleglycerol-phosphate dehydratase / histidinol-phosphatase: NT05HA_1774.
Step 9: L-Histidinol => L-Histidinal. L-Histidinol + NAD+ <=> L-Histidinal + NADH + H+ (R03012, EC 1.1.1.23). Catalysed by histidinol dehydrogenase: NT05HA_1776.
Step 10: L-Histidinal => L-Histidine. L-Histidinal + H2O + NAD+ <=> L-Histidine + NADH + H+ (R01163, EC 1.1.1.23). Catalysed by histidinol dehydrogenase: NT05HA_1776.

Tryptophan biosynthesis, chorismate => tryptophan (module M00023, complete in this genome)
Step 1: Chorismate => Anthranilate. Chorismate + Ammonia <=> Anthranilate + Pyruvate + H2O (R00985, EC 4.1.3.27). Catalysed by anthranilate synthase component I: NT05HA_0807; anthranilate synthase component II: NT05HA_0808. Alternatively: Chorismate + L-Glutamine <=> Anthranilate + Pyruvate + L-Glutamate (R00986, EC 4.1.3.27). Catalysed by anthranilate synthase component I: NT05HA_0807; anthranilate synthase component II: NT05HA_0808.
Step 2: Anthranilate => N-(5-Phospho-D-ribosyl)anthranilate. N-(5-Phospho-D-ribosyl)anthranilate + Diphosphate <=> Anthranilate + 5-Phospho-alpha-D-ribose 1-diphosphate (R01073, EC 2.4.2.18). Catalysed by anthranilate phosphoribosyltransferase: NT05HA_0810.
Step 3: N-(5-Phospho-D-ribosyl)anthranilate <=> 1-(2-Carboxyphenylamino)-1-deoxy-D-ribulose 5-phosphate (R03509, EC 5.3.1.24). Catalysed by indole-3-glycerol phosphate synthase / phosphoribosylanthranilate isomerase: NT05HA_0811.
Step 4: 1-(2-Carboxyphenylamino)-1-deoxy-D-ribulose 5-phosphate => Indoleglycerol phosphate. 1-(2-Carboxyphenylamino)-1-deoxy-D-ribulose 5-phosphate <=> Indoleglycerol phosphate + CO2 + H2O (R03508, EC 4.1.1.48). Catalysed by indole-3-glycerol phosphate synthase / phosphoribosylanthranilate isomerase: NT05HA_0811.
Step 5: Indoleglycerol phosphate => L-Tryptophan. L-Serine + Indoleglycerol phosphate <=> L-Tryptophan + D-Glyceraldehyde 3-phosphate + H2O (R02722, EC 4.2.1.20). Catalysed by tryptophan synthase alpha chain: NT05HA_0826; tryptophan synthase beta chain: NT05HA_0825.

Glycolysis, core module involving three-carbon compounds (module M00002, complete in this genome)
Step 1: Glycerone phosphate <=> D-Glyceraldehyde 3-phosphate. D-Glyceraldehyde 3-phosphate <=> Glycerone phosphate (R01015, EC 5.3.1.1). Catalysed by triosephosphate isomerase (TIM): NT05HA_0090.
Step 2: D-Glyceraldehyde 3-phosphate <=> 3-Phospho-D-glyceroyl phosphate. D-Glyceraldehyde 3-phosphate + Orthophosphate + NAD+ <=> 3-Phospho-D-glyceroyl phosphate + NADH + H+ (R01061, EC 1.2.1.12). Catalysed by glyceraldehyde 3-phosphate dehydrogenase (phosphorylating): NT05HA_1425.
Step 3: 3-Phospho-D-glyceroyl phosphate <=> 3-Phospho-D-glycerate. ATP + 3-Phospho-D-glycerate <=> ADP + 3-Phospho-D-glyceroyl phosphate (R01512, EC 2.7.2.3). Catalysed by phosphoglycerate kinase: NT05HA_1724.
Step 4: 3-Phospho-D-glycerate <=> 2-Phospho-D-glycerate. 2-Phospho-D-glycerate <=> 3-Phospho-D-glycerate (R01518, EC 5.4.2.11). Catalysed by 2,3-bisphosphoglycerate-dependent phosphoglycerate mutase: NT05HA_2107.
Step 5: 2-Phospho-D-glycerate <=> Phosphoenolpyruvate. 2-Phospho-D-glycerate <=> Phosphoenolpyruvate + H2O (R00658, EC 4.2.1.11). Catalysed by enolase 1/2/3: NT05HA_1781.
Step 6: Phosphoenolpyruvate => Pyruvate. ATP + Pyruvate <=> ADP + Phosphoenolpyruvate (R00200, EC 2.7.1.40). Catalysed by pyruvate kinase: NT05HA_0829.

Pentose phosphate pathway, non-oxidative phase, fructose-6P => ribose-5P (module M00007, complete in this genome)
Step 1: D-Fructose 6-phosphate + D-Glyceraldehyde 3-phosphate <=> D-Erythrose 4-phosphate + D-Xylulose 5-phosphate (R01067, EC 2.2.1.1). Catalysed by transketolase: NT05HA_1122, NT05HA_1123, NT05HA_1937.
Step 2: D-Erythrose 4-phosphate + D-Fructose 6-phosphate <=> Sedoheptulose 7-phosphate + D-Glyceraldehyde 3-phosphate. Sedoheptulose 7-phosphate + D-Glyceraldehyde 3-phosphate <=> D-Erythrose 4-phosphate + D-Fructose 6-phosphate (R08575, EC 2.2.1.2). Catalysed by transaldolase: NT05HA_1936.
Step 3: Sedoheptulose 7-phosphate + D-Glyceraldehyde 3-phosphate <=> D-Ribose 5-phosphate + D-Xylulose 5-phosphate (R01641, EC 2.2.1.1). Catalysed by transketolase: NT05HA_1122, NT05HA_1123, NT05HA_1937.
Step 4: D-Xylulose 5-phosphate <=> D-Ribulose 5-phosphate. D-Ribulose 5-phosphate <=> D-Xylulose 5-phosphate (R01529, EC 5.1.3.1). Catalysed by ribulose-phosphate 3-epimerase: NT05HA_1949.
Step 5: D-Ribulose 5-phosphate <=> D-Ribose 5-phosphate. D-Ribose 5-phosphate <=> D-Ribulose 5-phosphate (R01056, EC 5.3.1.6). Catalysed by ribose 5-phosphate isomerase A: NT05HA_2354.

Serine biosynthesis, glycerate-3P => serine (module M00020, complete in this genome)
Step 1: 3-Phospho-D-glycerate <=> 3-Phosphonooxypyruvate. 3-Phospho-D-glycerate + NAD+ <=> 3-Phosphonooxypyruvate + NADH + H+ (R01513, EC 1.1.1.95). Catalysed by D-3-phosphoglycerate dehydrogenase / 2-oxoglutarate reductase: NT05HA_2355.
Step 2: 3-Phosphonooxypyruvate <=> O-Phospho-L-serine. O-Phospho-L-serine + 2-Oxoglutarate <=> 3-Phosphonooxypyruvate + L-Glutamate (R04173, EC 2.6.1.52). Catalysed by phosphoserine aminotransferase: NT05HA_1254.
Step 3: O-Phospho-L-serine => L-Serine. O-Phospho-L-serine + H2O <=> L-Serine + Orthophosphate (R00582, EC 3.1.3.3). Catalysed by phosphoserine phosphatase: NT05HA_2341.

Proline biosynthesis, glutamate => proline (module M00015, complete in this genome)
Step 1: L-Glutamate => L-Glutamyl 5-phosphate. ATP + L-Glutamate <=> ADP + L-Glutamyl 5-phosphate (R00239, EC 2.7.2.11). Catalysed by glutamate 5-kinase: NT05HA_1521.
Step 2: L-Glutamyl 5-phosphate => L-Glutamate 5-semialdehyde. L-Glutamate 5-semialdehyde + Orthophosphate + NADP+ <=> L-Glutamyl 5-phosphate + NADPH + H+ (R03313, EC 1.2.1.41). Catalysed by glutamate-5-semialdehyde dehydrogenase: NT05HA_1405.
Step 3: L-Glutamate 5-semialdehyde => (S)-1-Pyrroline-5-carboxylate. L-Glutamate 5-semialdehyde <=> (S)-1-Pyrroline-5-carboxylate + H2O (R03314). Non-enzymatic.
Step 4: (S)-1-Pyrroline-5-carboxylate => L-Proline. L-Proline + NADP+ <=> (S)-1-Pyrroline-5-carboxylate + NADPH + H+ (R01251, EC 1.5.1.2). Catalysed by pyrroline-5-carboxylate reductase: NT05HA_0132.

Arginine biosynthesis, ornithine => arginine (module M00844, complete in this genome)
Step 1: Carbamoyl phosphate + L-Ornithine => L-Citrulline. Carbamoyl phosphate + L-Ornithine <=> Orthophosphate + L-Citrulline (R01398, EC 2.1.3.3). Catalysed by ornithine carbamoyltransferase: NT05HA_2158.
Step 2: L-Citrulline + L-Aspartate => N-(L-Arginino)succinate. ATP + L-Citrulline + L-Aspartate <=> AMP + Diphosphate + N-(L-Arginino)succinate (R01954, EC 6.3.4.5). Catalysed by argininosuccinate synthase: NT05HA_0416.
Step 3: N-(L-Arginino)succinate => L-Arginine + Fumarate. N-(L-Arginino)succinate <=> Fumarate + L-Arginine (R01086, EC 4.3.2.1). Catalysed by argininosuccinate lyase: NT05HA_0072.

Cysteine biosynthesis, serine => cysteine (module M00021, complete in this genome)
Step 1: L-Serine => O-Acetyl-L-serine. L-Serine + Acetyl-CoA <=> O-Acetyl-L-serine + CoA (R00586, EC 2.3.1.30). Catalysed by serine O-acetyltransferase: NT05HA_1986.
Step 2: O-Acetyl-L-serine + Hydrogen sulfide => L-Cysteine. O-Acetyl-L-serine + Hydrogen sulfide <=> L-Cysteine + Acetate (R00897, EC 2.5.1.47). Catalysed by cysteine synthase: NT05HA_2334.

Lysine biosynthesis, succinyl-DAP pathway, aspartate => lysine (module M00016, partly present)
Step 1: L-Aspartate => 4-Phospho-L-aspartate. ATP + L-Aspartate <=> ADP + 4-Phospho-L-aspartate (R00480, EC 2.7.2.4). Catalysed by aspartate kinase: NT05HA_1404.
Step 2: 4-Phospho-L-aspartate => L-Aspartate 4-semialdehyde. L-Aspartate 4-semialdehyde + Orthophosphate + NADP+ <=> 4-Phospho-L-aspartate + NADPH + H+ (R02291, EC 1.2.1.11). Catalysed by aspartate-semialdehyde dehydrogenase: NT05HA_1692.
Step 3: L-Aspartate 4-semialdehyde => (2S,4S)-4-Hydroxy-2,3,4,5-tetrahydrodipicolinate. L-Aspartate 4-semialdehyde + Pyruvate <=> (2S,4S)-4-Hydroxy-2,3,4,5-tetrahydrodipicolinate + H2O (R10147, EC 4.3.3.7). Catalysed by 4-hydroxy-tetrahydrodipicolinate synthase: NT05HA_0148.
Step 4: (2S,4S)-4-Hydroxy-2,3,4,5-tetrahydrodipicolinate => 2,3,4,5-Tetrahydrodipicolinate. 2,3,4,5-Tetrahydrodipicolinate + NAD+ + H2O <=> (2S,4S)-4-Hydroxy-2,3,4,5-tetrahydrodipicolinate + NADH + H+ (R04198, EC 1.17.1.8). Catalysed by 4-hydroxy-tetrahydrodipicolinate reductase: NT05HA_0688. Alternatively: 2,3,4,5-Tetrahydrodipicolinate + NADP+ + H2O <=> (2S,4S)-4-Hydroxy-2,3,4,5-tetrahydrodipicolinate + NADPH + H+ (R04199, EC 1.17.1.8). Catalysed by 4-hydroxy-tetrahydrodipicolinate reductase: NT05HA_0688.
Step 5: 2,3,4,5-Tetrahydrodipicolinate => N-Succinyl-2-L-amino-6-oxoheptanedioate. Reaction R04365. No gene is listed for this step.
Step 6: N-Succinyl-2-L-amino-6-oxoheptanedioate => N-Succinyl-LL-2,6-diaminoheptanedioate. Reaction R04475. No gene is listed for this step.
Step 7: N-Succinyl-LL-2,6-diaminoheptanedioate => LL-2,6-Diaminoheptanedioate. N-Succinyl-LL-2,6-diaminoheptanedioate + H2O <=> Succinate + LL-2,6-Diaminoheptanedioate (R02734, EC 3.5.1.18). Catalysed by succinyl-diaminopimelate desuccinylase: NT05HA_0234.
Step 8: LL-2,6-Diaminoheptanedioate <=> meso-2,6-Diaminoheptanedioate (R02735, EC 5.1.1.7). Catalysed by diaminopimelate epimerase: NT05HA_1694.
Step 9: meso-2,6-Diaminoheptanedioate => L-Lysine. meso-2,6-Diaminoheptanedioate <=> L-Lysine + CO2 (R00451, EC 4.1.1.20). Catalysed by diaminopimelate decarboxylase: NT05HA_2030.

Methionine biosynthesis, aspartate => homoserine => methionine (module M00017, partly present)
Step 1: L-Aspartate => 4-Phospho-L-aspartate. Reaction R00480 (NT05HA_1404), as in step 1 of module M00016.
Step 2: 4-Phospho-L-aspartate => L-Aspartate 4-semialdehyde. Reaction R02291 (NT05HA_1692), as in step 2 of module M00016.
Step 3: L-Aspartate 4-semialdehyde => L-Homoserine. Reaction R01773 or R01775. No gene is listed for this step.
Step 4: L-Homoserine => O-Succinyl-L-homoserine. Succinyl-CoA + L-Homoserine <=> CoA + O-Succinyl-L-homoserine (R01777, EC 2.3.1.46). Catalysed by homoserine O-acetyltransferase/O-succinyltransferase: NT05HA_0899.
Step 5: O-Succinyl-L-homoserine => L-Cystathionine. O-Succinyl-L-homoserine + L-Cysteine <=> L-Cystathionine + Succinate (R03260, EC 2.5.1.48). Catalysed by cystathionine gamma-synthase: NT05HA_1400.
Step 6: From the product of step 3: L-Homoserine => O-Phospho-L-homoserine. ATP + L-Homoserine <=> ADP + O-Phospho-L-homoserine (R01771, EC 2.7.1.39). Catalysed by homoserine kinase: NT05HA_0141.
Step 7: O-Phospho-L-homoserine => L-Cystathionine. Reaction R13363. No gene is listed for this step.
Step 8: L-Cystathionine => L-Homocysteine. L-Cystathionine + H2O <=> L-Homocysteine + Ammonia + Pyruvate (R01286, EC 4.4.1.13). Catalysed by cysteine-S-conjugate beta-lyase: NT05HA_1016.
Step 9: L-Homocysteine => L-Methionine. 5-Methyltetrahydrofolate + L-Homocysteine <=> Tetrahydrofolate + L-Methionine (R00946, EC 2.1.1.13). Catalysed by 5-methyltetrahydrofolate--homocysteine methyltransferase: NT05HA_0674. Alternatively: 5-Methyltetrahydropteroyltri-L-glutamate + L-Homocysteine <=> Tetrahydropteroyltri-L-glutamate + L-Methionine (R04405, EC 2.1.1.14). Catalysed by 5-methyltetrahydropteroyltriglutamate--homocysteine methyltransferase: NT05HA_0341.

Shikimate pathway, phosphoenolpyruvate + erythrose-4P => chorismate (module M00022, partly present)
Step 1: Phosphoenolpyruvate + D-Erythrose 4-phosphate => 2-Dehydro-3-deoxy-D-arabino-heptonate 7-phosphate. Reaction R01826. No gene is listed for this step.
Step 2: 2-Dehydro-3-deoxy-D-arabino-heptonate 7-phosphate => 3-Dehydroquinate. 2-Dehydro-3-deoxy-D-arabino-heptonate 7-phosphate <=> 3-Dehydroquinate + Orthophosphate (R03083, EC 4.2.3.4). Catalysed by 3-dehydroquinate synthase: NT05HA_2229.
Step 3: 3-Dehydroquinate => 3-Dehydroshikimate. 3-Dehydroquinate <=> 3-Dehydroshikimate + H2O (R03084, EC 4.2.1.10). Catalysed by 3-dehydroquinate dehydratase II: NT05HA_0093.
Step 4: 3-Dehydroshikimate => Shikimate. Shikimate + NADP+ <=> 3-Dehydroshikimate + NADPH + H+ (R02413, EC 1.1.1.25). Catalysed by shikimate dehydrogenase: NT05HA_2300.
Step 5: Shikimate => Shikimate 3-phosphate. ATP + Shikimate <=> ADP + Shikimate 3-phosphate (R02412, EC 2.7.1.71). Catalysed by shikimate kinase: NT05HA_2230.
Step 6: Shikimate 3-phosphate => 5-O-(1-Carboxyvinyl)-3-phosphoshikimate. Phosphoenolpyruvate + Shikimate 3-phosphate <=> Orthophosphate + 5-O-(1-Carboxyvinyl)-3-phosphoshikimate (R03460, EC 2.5.1.19). Catalysed by 3-phosphoshikimate 1-carboxyvinyltransferase: NT05HA_1256.
Step 7: 5-O-(1-Carboxyvinyl)-3-phosphoshikimate => Chorismate. 5-O-(1-Carboxyvinyl)-3-phosphoshikimate <=> Chorismate + Orthophosphate (R01714, EC 4.2.3.5). Catalysed by chorismate synthase: NT05HA_0367.

Phenylalanine biosynthesis, chorismate => phenylpyruvate => phenylalanine (module M00024, partly present)
Step 1: Chorismate <=> Prephenate (R01715, EC 5.4.99.5). Catalysed by chorismate mutase / prephenate dehydratase: NT05HA_0227; chorismate mutase / prephenate dehydrogenase: NT05HA_0647.
Step 2: Prephenate => Phenylpyruvate. Prephenate <=> Phenylpyruvate + H2O + CO2 (R01373, EC 4.2.1.51). Catalysed by chorismate mutase / prephenate dehydratase: NT05HA_0227.
Step 3: Phenylpyruvate => L-Phenylalanine. L-Phenylalanine + 2-Oxoglutarate <=> Phenylpyruvate + L-Glutamate (R00694, EC 2.6.1.1, 2.6.1.9). Catalysed by aspartate aminotransferase: NT05HA_0782; histidinol-phosphate aminotransferase: NT05HA_1255, NT05HA_1304, NT05HA_1775.

Tyrosine biosynthesis, chorismate => HPP => tyrosine (module M00025, partly present)
Step 1: Chorismate => Prephenate. Reaction R01715 (NT05HA_0227, NT05HA_0647), as in step 1 of module M00024.
Step 2: Prephenate => 3-(4-Hydroxyphenyl)pyruvate. Prephenate + NAD+ <=> 3-(4-Hydroxyphenyl)pyruvate + CO2 + NADH + H+ (R01728, EC 1.3.1.12). Catalysed by chorismate mutase / prephenate dehydrogenase: NT05HA_0647.
Step 3: 3-(4-Hydroxyphenyl)pyruvate => L-Tyrosine. L-Tyrosine + 2-Oxoglutarate <=> 3-(4-Hydroxyphenyl)pyruvate + L-Glutamate (R00734, EC 2.6.1.1, 2.6.1.9). Catalysed by aspartate aminotransferase: NT05HA_0782; histidinol-phosphate aminotransferase: NT05HA_1255, NT05HA_1304, NT05HA_1775.

Isoleucine biosynthesis, pyruvate => 2-oxobutanoate (module M00535, partly present)
Step 1: Pyruvate => (R)-2-Methylmalate. Reaction R07399. No gene is listed for this step.
Step 2: (R)-2-Methylmalate => 2-Methylmaleate. (R)-2-Methylmalate <=> 2-Methylmaleate + H2O (R03896, EC 4.2.1.35). Catalysed by 3-isopropylmalate/(R)-2-methylmalate dehydratase large subunit: NT05HA_1566; 3-isopropylmalate/(R)-2-methylmalate dehydratase small subunit: NT05HA_1567.
Step 3: 2-Methylmaleate => D-erythro-3-Methylmalate. 2-Methylmaleate + H2O <=> D-erythro-3-Methylmalate (R03898, EC 4.2.1.35). Catalysed by 3-isopropylmalate/(R)-2-methylmalate dehydratase large subunit: NT05HA_1566; 3-isopropylmalate/(R)-2-methylmalate dehydratase small subunit: NT05HA_1567.
Step 4: D-erythro-3-Methylmalate => 2-Oxobutanoate. 2-Oxobutanoate + CO2 + NADH + H+ <=> D-erythro-3-Methylmalate + NAD+ (R00994, EC 1.1.1.85). Catalysed by 3-isopropylmalate dehydrogenase: NT05HA_1565.

Cysteine biosynthesis, methionine => cysteine (module M00609, partly present)
Step 1: L-Methionine => S-Adenosyl-L-methionine. Orthophosphate + Diphosphate + S-Adenosyl-L-methionine <=> ATP + L-Methionine + H2O (R00177, EC 2.5.1.6). Catalysed by S-adenosylmethionine synthetase: NT05HA_2370.
Step 2: S-Adenosyl-L-methionine => S-Adenosyl-L-homocysteine. Reaction R10404. No gene is listed for this step.
Step 3: S-Adenosyl-L-homocysteine => S-Ribosyl-L-homocysteine. S-Adenosyl-L-homocysteine + H2O <=> S-Ribosyl-L-homocysteine + Adenine (R00194, EC 3.2.2.9). Catalysed by adenosylhomocysteine nucleosidase: NT05HA_1177.
Step 4: S-Ribosyl-L-homocysteine => L-Homocysteine. S-Ribosyl-L-homocysteine <=> (S)-4,5-Dihydroxypentane-2,3-dione + L-Homocysteine (R01291, EC 4.4.1.21). Catalysed by S-ribosylhomocysteine lyase: NT05HA_1914.
Step 5: L-Homocysteine => L-Cystathionine. Reaction R10305. No gene is listed for this step.
Step 6: L-Cystathionine => L-Cysteine. Reaction R01001. No gene is listed for this step.

Formaldehyde assimilation, ribulose monophosphate pathway (module M00345, partly present)
Step 1: D-Ribulose 5-phosphate + Formaldehyde <=> D-arabino-Hex-3-ulose 6-phosphate. Reaction R05338. No gene is listed for this step.
Step 2: D-arabino-Hex-3-ulose 6-phosphate <=> D-Fructose 6-phosphate. Reaction R05339. No gene is listed for this step.
Step 3: D-Fructose 6-phosphate <=> D-Fructose 1,6-bisphosphate. ATP + D-Fructose 6-phosphate <=> ADP + D-Fructose 1,6-bisphosphate (R00756, EC 2.7.1.11). Catalysed by 6-phosphofructokinase 1: NT05HA_0107.
Step 4: D-Fructose 1,6-bisphosphate <=> D-Glyceraldehyde 3-phosphate. D-Fructose 1,6-bisphosphate <=> Glycerone phosphate + D-Glyceraldehyde 3-phosphate (R01068, EC 4.1.2.13). Catalysed by fructose-bisphosphate aldolase, class II: NT05HA_1725.

Further reactions
- L-Threonine => 2-Oxobutanoate. L-Threonine <=> 2-Oxobutanoate + Ammonia (R00996, EC 4.3.1.19). Catalysed by threonine dehydratase: NT05HA_1735.
- O-Phospho-L-homoserine => L-Threonine. O-Phospho-L-homoserine + H2O <=> L-Threonine + Orthophosphate (R01466, EC 4.2.3.1). Catalysed by threonine synthase: NT05HA_0139.
- L-Arogenate => L-Phenylalanine. L-Arogenate <=> L-Phenylalanine + H2O + CO2 (R00691, EC 4.2.1.51). Catalysed by chorismate mutase / prephenate dehydratase: NT05HA_0227.
- D-Ribose 5-phosphate => 5-Phospho-alpha-D-ribose 1-diphosphate. ATP + D-Ribose 5-phosphate <=> AMP + 5-Phospho-alpha-D-ribose 1-diphosphate (R01049, EC 2.7.6.1). Catalysed by ribose-phosphate pyrophosphokinase: NT05HA_0309.
- 3-Methyl-2-oxobutanoic acid => alpha-Isopropylmalate. alpha-Isopropylmalate + CoA <=> Acetyl-CoA + 3-Methyl-2-oxobutanoic acid + H2O (R01213, EC 2.3.3.13). Catalysed by 2-isopropylmalate synthase: NT05HA_1564.
- alpha-Isopropylmalate => (2R,3S)-3-Isopropylmalate. (2R,3S)-3-Isopropylmalate <=> alpha-Isopropylmalate (R10170, EC 4.2.1.33). Catalysed by 3-isopropylmalate/(R)-2-methylmalate dehydratase large subunit: NT05HA_1566; 3-isopropylmalate/(R)-2-methylmalate dehydratase small subunit: NT05HA_1567.
- (2R,3S)-3-Isopropylmalate => 4-Methyl-2-oxopentanoate. (2R,3S)-3-Isopropylmalate + NAD+ <=> 4-Methyl-2-oxopentanoate + CO2 + NADH + H+ (R10052, EC 1.1.1.85). Catalysed by 3-isopropylmalate dehydrogenase: NT05HA_1565.
- L-Aspartate <=> Oxaloacetate. L-Aspartate + 2-Oxoglutarate <=> Oxaloacetate + L-Glutamate (R00355, EC 2.6.1.1). Catalysed by aspartate aminotransferase: NT05HA_0782.
- L-Aspartate => L-Asparagine. ATP + L-Aspartate + Ammonia <=> AMP + Diphosphate + L-Asparagine (R00483, EC 6.3.1.1). Catalysed by aspartate--ammonia ligase: NT05HA_2155.
- L-Glutamate => L-Glutamine. ATP + L-Glutamate + Ammonia <=> ADP + Orthophosphate + L-Glutamine (R00253, EC 6.3.1.2). Catalysed by glutamine synthetase: NT05HA_0155.
- Glycine <=> L-Serine. 5,10-Methylenetetrahydrofolate + Glycine + H2O <=> Tetrahydrofolate + L-Serine (R00945, EC 2.1.2.1). Catalysed by glycine hydroxymethyltransferase: NT05HA_1325.
- L-Serine => Pyruvate. L-Serine <=> Pyruvate + Ammonia (R00220, EC 4.3.1.17, 4.3.1.19). Catalysed by L-serine dehydratase: NT05HA_2374; threonine dehydratase: NT05HA_1735.
- 2-Oxoglutarate <=> L-Glutamate. L-Alanine + 2-Oxoglutarate <=> Pyruvate + L-Glutamate (R00258, EC 2.6.1.2). Catalysed by alanine-synthesizing transaminase: NT05HA_2365.
- (S)-1-Pyrroline-5-carboxylate => L-Proline. L-Proline + NAD+ <=> (S)-1-Pyrroline-5-carboxylate + NADH + H+ (R01248, EC 1.5.1.2). Catalysed by pyrroline-5-carboxylate reductase: NT05HA_0132.
- O-Phospho-L-serine => L-Cysteine. O-Phospho-L-serine + Hydrogen sulfide <=> L-Cysteine + Orthophosphate (R07274, EC 2.5.1.47). Catalysed by cysteine synthase: NT05HA_2334.
- L-Histidinol => L-Histidine. L-Histidinol + 2 NAD+ + H2O <=> L-Histidine + 2 NADH + 2 H+ (R01158, EC 1.1.1.23). Catalysed by histidinol dehydrogenase: NT05HA_1776.
- L-Leucine <=> 4-Methyl-2-oxopentanoate. L-Leucine + 2-Oxoglutarate <=> 4-Methyl-2-oxopentanoate + L-Glutamate (R01090, EC 2.6.1.42). Catalysed by branched-chain amino acid aminotransferase: NT05HA_1108.

Modules complete in this genome
- Valine/isoleucine biosynthesis, pyruvate => valine / 2-oxobutanoate => isoleucine (M00019)
- Serine biosynthesis, glycerate-3P => serine (M00020)
- Cysteine biosynthesis, serine => cysteine (M00021)
- Tryptophan biosynthesis, chorismate => tryptophan (M00023)
- Histidine biosynthesis, PRPP => histidine (M00026)
- Glycolysis, core module involving three-carbon compounds (M00002)
- PRPP biosynthesis, ribose-5P => PRPP (M00005)
- Pentose phosphate pathway, non-oxidative phase, fructose-6P => ribose-5P (M00007)
- Proline biosynthesis, glutamate => proline (M00015)
- Isoleucine biosynthesis, threonine => 2-oxobutanoate => isoleucine (M00570)
- Leucine biosynthesis, 2-oxoisovalerate => 2-oxoisocaproate (M00432)
- Arginine biosynthesis, ornithine => arginine (M00844)
